One subsystem of blankName (saracardoso/Metabolic_Models), a genome-scale metabolic model of Homo sapiens: 10 reactions and 3 genes.

reaction | equation | compartment | EC | gene rule | PMID
3- (4-Hydroxyphenyl-)Lactate Formation | 4-hydroxyphenylpyruvate + H+ + NADH => NAD+ + 4-hydroxyphenyllactate | mitochondria | - | - | 11583838, 12232327
4-Hydroxycinnamate Formation | 4-hydroxyphenyllactate => H2O + 4-coumarate | mitochondria | - | - | 11583838, 12232327 Closed in the default model.
P-Coumaroyl Coenzyme A Formation | ATP + CoA + 4-coumarate => AMP + PPi + 4-coumaroyl-CoA | mitochondria | 6.2.1.12 | - | 11583838, 12232327 Closed in the default model.
4-Hydroxybenzoyl Coenzyme A Formation | CoA + H2O + NAD+ + 4-coumaroyl-CoA => acetyl-CoA + H+ + NADH + 4-hydroxybenzoyl-CoA | mitochondria | - | - | 11583838, 12232327 Closed in the default model.
4-Hydroxybenzoate Formation | H2O + 4-hydroxybenzoyl-CoA => 4-hydroxybenzoate + CoA + H+ | mitochondria | - | - | 11583838, 12232327 Closed in the default model.
Hydroxylation of 3-Decaprenyl-4-Hydroxybenzoate (NADH) | 3-decaprenyl-4-hydroxybenzoate + H+ + NADH + O2 => 3,4-dihydroxy-5-all-trans-decaprenylbenzoate + H2O + NAD+ | mitochondria | - | - | 11051212 Closed in the default model.
Ubiquinone Biosynthesis Monooxgenase Coq6 | 2-methoxy-6-(all-trans-decaprenyl)phenol + O2 => H2O + 2-Decaprenyl-6-Methoxy-1,4-Benzoquinone | mitochondria | - | COQ6 | 11051212, 1965190, 7380842 Closed in the default model.
Ubiquinone Biosynthesis Methyltransferase Coq5 | SAM + 2-Decaprenyl-6-Methoxy-1,4-Benzoquinone => H+ + SAH + 2-Decaprenyl-6-Methoxy-3-Methyl-1,4-Benzoquinone | mitochondria | - | - | 10777520, 1965190, 7380842 Closed in the default model.
Ubiquinone Biosynthesis Coq7 | H+ + NADPH + O2 + 2-Decaprenyl-6-Methoxy-3-Methyl-1,4-Benzoquinone => H2O + NADP+ + 2-Decaprenyl-5-Hydroxy-6-Methoxy-3-Methyl-1,4-Benzoquinone | mitochondria | 3.1.1.1 | COQ7 | 11051212, 1965190, 7380842 Closed in the default model.
Methyltransferase Coq3 | SAM + 2-Decaprenyl-5-Hydroxy-6-Methoxy-3-Methyl-1,4-Benzoquinone => H+ + SAH + ubiquinone | mitochondria | - | COQ3 | 10777520, 11051212, 1965190, 7380842 Closed in the default model.

Genes: COQ3, COQ6, COQ7

Subsystem: Ubiquinone synthesis